One subsystem of Path2Models BMID000000141005, a genome-scale metabolic model of Pseudoxanthomonas spadix (strain BD-a59): 4 reactions and 10 genes.
The model assigns no subsystems; reactions are grouped by the KEGG pathway of their KEGG reaction, so a group may be only a fragment of its pathway. Arrows are two-way because the pipeline did not curate directions.

1. dTDP-6-deoxy-L-talose:NADP+ 4-oxidoreductase, EC 1.1.1.133, 1.1.1.134
   H(+) + dTDP-4-dehydro-6-deoxy-L-mannose(2-) + NADPH ⇌ NADP(+) + dTDP-6-deoxy-beta-L-mannose  (intracellular)
   Genes: DSC_02535 or MetaCyc_GH5V_311_MONOMER

2. dTDP-4-dehydro-6-deoxy-D-glucose 3,5-epimerase, EC 5.1.3.13
   dTDP-4-dehydro-6-deoxy-L-mannose(2-) ⇌ dTDP-4-dehydro-6-deoxy-alpha-D-glucose  (intracellular)
   Genes: DSC_01875 or DSC_02530 or MetaCyc_GH5V_310_MONOMER

3. dTDPglucose 4,6-hydro-lyase, EC 4.2.1.46
   H2O + dTDP-4-dehydro-6-deoxy-alpha-D-glucose ⇌ dTDP-alpha-D-glucose  (intracellular)
   Genes: DSC_02520 or DSC_08850 or MetaCyc_GH5V_308_MONOMER

4. dTTP:alpha-D-glucose-1-phosphate thymidylyltransferase, EC 2.7.7.24, 2.7.7.33
   H(+) + diphosphate(3-) + dTDP-alpha-D-glucose ⇌ H(+) + dTTP(3-) + alpha-D-glucose 1-phosphate(2-)  (intracellular)
   Genes: DSC_02525 or MetaCyc_GH5V_309_MONOMER

Subsystem: Polyketide sugar unit biosynthesis